# Cardiolipin Biosynthesis CL(13:0/i-14:0/i-19:0/i-22:0) (SMP0197706)

Organism: Homo sapiens
Category: Metabolite Pathway / Metabolic

## Description
Cardiolipin (CL) is an important component of the inner mitochondrial membrane where it constitutes about 20% of the total lipid composition. It is essential for the optimal function of numerous enzymes that are involved in mitochondrial energy metabolism (Wikipedia). Cardiolipin biosynthesis occurs mainly in the mitochondria, but there also exists an alternative synthesis route for CDP-diacylglycerol that takes place in the endoplasmic reticulum. This second route may supplement this pathway. All membrane-localized enzymes are coloured dark green in the image. First, dihydroxyacetone phosphate (or glycerone phosphate) from glycolysis is used by the cytosolic enzyme glycerol-3-phosphate dehydrogenase [NAD(+)] to synthesize sn-glycerol 3-phosphate. Second, the mitochondrial outer membrane enzyme glycerol-3-phosphate acyltransferase esterifies an acyl-group to the sn-1 position of sn-glycerol 3-phosphate to form 1-acyl-sn-glycerol 3-phosphate (lysophosphatidic acid or LPA). Third, the enzyme 1-acyl-sn-glycerol-3-phosphate acyltransferase converts LPA into phosphatidic acid (PA or 1,2-diacyl-sn-glycerol 3-phosphate) by esterifying an acyl-group to the sn-2 position of the glycerol backbone. PA is then transferred to the inner mitochondrial membrane to continue cardiolipin synthesis. Fourth, magnesium-dependent phosphatidate cytidylyltransferase catalyzes the conversion of PA into CDP-diacylglycerol. Fifth, CDP-diacylglycerol--glycerol-3-phosphate 3-phosphatidyltransferase synthesizes phosphatidylglycerophosphate (PGP). Sixth, phosphatidylglycerophosphatase and protein-tyrosine phosphatase dephosphorylates PGP to form phosphatidylglycerol (PG). Last, cardiolipin synthase catalyzes the synthesis of cardiolipin by transferring a phosphatidyl group from a second CDP-diacylglycerol to PG. It requires a divalent metal cation cofactor.

## Reactions among these elements
1. Dihydroxyacetone phosphate + NADH => Glycerol 3-phosphate + NAD; catalysed by Glycerol-3-phosphate dehydrogenase [NAD(+)], cytoplasmic (GPD1)

## Proteins
Glycerol-3-phosphate dehydrogenase [NAD(+)], cytoplasmic (GPD1, P21695); 1-Acyl-sn-glycerol-3-phosphate acyltransferase epsilon (AGPAT5, Q9NUQ2); Phosphatidate cytidylyltransferase 2 (CDS2, O95674); CDP-diacylglycerol--glycerol-3-phosphate 3-phosphatidyltransferase, mitochondrial (PGS1, Q32NB8); Phosphatidylglycerophosphatase and protein-tyrosine phosphatase 1 (PTPMT1, Q8WUK0); Cardiolipin synthase (CRLS1, Q9UJA2); Glycerol-3-phosphate acyltransferase

## Genes in the diagram
GPAM

## Metabolites
CDP-DG(i-19:0/i-22:0); Coenzyme A; Cytidine monophosphate; Cytidine triphosphate; Dihydroxyacetone phosphate; Glycerol 3-phosphate; Hydrogen Ion; Isotetradecanoyl-CoA; NAD; NADH; PG(16:0/16:0); Phosphate; Pyrophosphate; Tridecanoyl-CoA; Water

## References
PMID 16678169, PMID 21173190, PMID 22409430, PMID 16460752, PMID 24549054, PMID 7772607, PMID 14702039, PMID 17974005